Path2Models BMID000000141538: Reactions with no subsystem (part 2 of 6)
Organism: Marinobacter aquaeolei (strain ATCC 700491 / DSM 11845 / VT8)
762 reactions and 523 genes.

127. MNXR63906_i, EC 1.10.3.-
   4 H(+) + 2 H2O + 2 L-glutamine residue <-> 4 H(+) + 2 an ubiquinol + dioxygen  (intracellular)
   Genes: MetaCyc_GHYZ_1494_MONOMER or MetaCyc_GHYZ_1495_MONOMER

128. MNXR62587_i, EC 1.10.3.10, 1.10.3.11
   5 H(+) + 2 H2O + 2 L-glutamine residue <-> 5 H(+) + 2 an ubiquinol + dioxygen  (intracellular)
   Genes: MetaCyc_GHYZ_1494_MONOMER or MetaCyc_GHYZ_1495_MONOMER

129. MNXR64189_i, EC 1.3.5.1
   succinate(2-) + L-glutamine residue <-> an ubiquinol + fumarate(2-)  (intracellular)
   Genes: MetaCyc_GHYZ_1178_MONOMER or MetaCyc_GHYZ_1179_MONOMER

130. MNXR63948_i, EC 1.3.5.2, 1.3.99.11
   (S)-dihydroorotate + L-glutamine residue <-> an ubiquinol + orotate  (intracellular)
   Genes: MetaCyc_GHYZ_1060_MONOMER

131. MNXR63900_i, EC 1.1.5.3
   L-glutamine residue + sn-glycerol 3-phosphate(2-) <-> an ubiquinol + glycerone phosphate  (intracellular)

132. MNXR21696_i, EC 2.1.1.64
   H(+) + an ubiquinol + S-adenosyl-L-homocysteine <-> S-adenosyl-L-methionine + a demethylated ubiquinol  (intracellular)
   Genes: MetaCyc_GHYZ_2552_MONOMER

133. MNXR24116_i
   H(+) + S-adenosyl-L-homocysteine + a [protein]-N5-methyl-L-glutamine <-> S-adenosyl-L-methionine + a [protein]-L-glutamine  (intracellular)
   Genes: MetaCyc_GHYZ_2407_MONOMER

134. MNXR61515_i, EC 2.3.2.13
   an alkylamine + a [protein]-L-glutamine <-> NH4(+) + a protein-N5-alkylglutamine  (intracellular)
   Genes: MetaCyc_GHYZ_1024_MONOMER or MetaCyc_GHYZ_1105_MONOMER

135. Cystathionine L-homocysteine-lyase (deaminating), EC 4.4.1.8
   H2O + cystathionine <-> homocysteine zwitterion + NH4(+) + pyruvate  (intracellular)
   Genes: Maqu_3806

136. MNXR61471_i, EC 1.7.2.2
   7 H(+) + nitrite + 6 a reduced c-type cytochrome <-> NH4(+) + 2 H2O + 6 ferricytochrome c  (intracellular)
   Genes: MetaCyc_GHYZ_1560_MONOMER

137. MNXR61915_i, EC 1.11.1.5
   2 H2O + 2 ferricytochrome c <-> 2 a reduced c-type cytochrome + hydrogen peroxide  (intracellular)
   Genes: MetaCyc_GHYZ_374_MONOMER

138. MNXR62554_i, EC 1.7.2.4
   H2O + 2 ferricytochrome c + dinitrogen <-> 2 H(+) + 2 a reduced c-type cytochrome + dinitrogen oxide  (intracellular)
   Genes: MetaCyc_GHYZ_3137_MONOMER

139. MNXR62051_i, EC 1.7.2.1
   H2O + nitric oxide + ferricytochrome c <-> 2 H(+) + nitrite + a reduced c-type cytochrome  (intracellular)
   Genes: MetaCyc_GHYZ_1560_MONOMER

140. MNXR61914_i, EC 1.9.3.1
   2 H2O + 4 ferricytochrome c <-> 4 a reduced c-type cytochrome + dioxygen  (intracellular)
   Genes: MetaCyc_GHYZ_66_MONOMER or MetaCyc_GHYZ_1820_MONOMER or MetaCyc_GHYZ_1821_MONOMER or MetaCyc_GHYZ_1823_MONOMER or MetaCyc_GHYZ_3174_MONOMER or MetaCyc_GHYZ_3177_MONOMER or MetaCyc_GHYZ_64_MONOMER

141. MNXR63083_i, EC 1.7.2.-
   3 H(+) + a reduced c-type cytochrome + nitric oxide <-> ferricytochrome c + hydroxylamine  (intracellular)

142. MNXR61976_i, EC 1.7.2.-
   H2O + 2 ferricytochrome c + hydroxylamine <-> 5 H(+) + nitrite + 2 a reduced c-type cytochrome  (intracellular)

143. MNXR63084_i
   a reduced c-type cytochrome + an oxidized cytochrome c554 <-> a reduced cytochrome c554 + ferricytochrome c  (intracellular)

144. MNXR61449_i, EC 1.10.2.2
   2 a reduced c-type cytochrome + L-glutamine residue <-> an ubiquinol + 2 ferricytochrome c  (intracellular)
   Genes: MetaCyc_GHYZ_2522_MONOMER

145. MNXR62050_i, EC 1.7.2.5
   H2O + 2 ferricytochrome c + dinitrogen oxide <-> 2 H(+) + 2 a reduced c-type cytochrome + 2 nitric oxide  (intracellular)
   Genes: MetaCyc_GHYZ_3173_MONOMER

146. MNXR62553_i, EC 1.7.5.2
   H2O + dinitrogen oxide + a menaquinone <-> 2 nitric oxide + a menaquinol  (intracellular)

147. MNXR52426_i, EC 1.7.5.1
   2 H(+) + nitrite + H2O + a menaquinone <-> 2 H(+) + nitrate + a menaquinol  (intracellular)
   Genes: MetaCyc_GHYZ_3142_MONOMER or MetaCyc_GHYZ_3145_MONOMER

148. MNXR52112_i, EC 1.3.5.4
   succinate(2-) + a menaquinone <-> a menaquinol + fumarate(2-)  (intracellular)
   Genes: MetaCyc_GHYZ_1177_MONOMER

149. MNXR63934_i, EC 1.3.5.3
   protoporphyrinogen(2-) + 3 a menaquinone <-> 3 a menaquinol + Protoporphyrin  (intracellular)

150. MNXR52452_i, EC 1.1.5.4
   a menaquinol + oxaloacetate <-> a menaquinone + (S)-malate  (intracellular)

151. MNXR37177_i, EC 1.1.5.4
   a quinone + (S)-malate <-> a quinol + oxaloacetate  (intracellular)
   Genes: MetaCyc_GHYZ_372_MONOMER or MetaCyc_GHYZ_1413_MONOMER or MetaCyc_GHYZ_3460_MONOMER

152. MNXR6776_i, EC 4.1.1.31
   oxaloacetate + phosphate <-> bicarbonate + phosphoenolpyruvate  (intracellular)
   Genes: MetaCyc_GHYZ_2282_MONOMER

153. R07641, EC 6.3.4.16, 6.3.5.5
   2 H(+) + carbamoyl phosphate(2-) + 2 ADP + phosphate <-> NH4(+) + 2 ATP + bicarbonate  (intracellular)
   Genes: MetaCyc_GHYZ_2173_MONOMER or MetaCyc_GHYZ_2654_MONOMER or MetaCyc_GHYZ_2866_MONOMER

154. MNXR62080_i, EC 6.4.1.3
   H(+) + ADP + phosphate + (S)-methylmalonyl-CoA <-> ATP + bicarbonate + propanoyl-CoA  (intracellular)
   Genes: MetaCyc_GHYZ_2171_MONOMER or MetaCyc_GHYZ_2863_MONOMER

155. MNXR61852_i, EC 6.4.1.2
   H(+) + ADP + phosphate + malonyl-CoA <-> acetyl-CoA(4-) + ATP + bicarbonate  (intracellular)
   Genes: MetaCyc_GHYZ_3506_MONOMER or MetaCyc_GHYZ_3507_MONOMER or MetaCyc_GHYZ_936_MONOMER

156. MNXR20175_i, EC 6.3.4.14
   H(+) + a carboxylated-biotinylated [BCCP dimer] + ADP + phosphate <-> ATP + bicarbonate + a biotinylated [BCCP dimer]  (intracellular)
   Genes: MetaCyc_GHYZ_3507_MONOMER

157. MNXR22800_i
   2 a biotinylated [BCCP monomer] <-> a biotinylated [BCCP dimer]  (intracellular)

158. MNXR63875_i, EC 6.4.1.2
   a biotinylated [BCCP dimer] + malonyl-CoA <-> a carboxylated-biotinylated [BCCP dimer] + acetyl-CoA(4-)  (intracellular)
   Genes: MetaCyc_GHYZ_936_MONOMER

159. MNXR63000_i
   H(+) + CoA + H2O + N-acetylglutaminylglutamine <-> acetyl-CoA(4-) + 2 L-glutamine zwitterion  (intracellular)

160. MNXR24111_i, EC 2.3.1.12
   CoA + a [pyruvate dehydrogenase E2 protein] N6-S-acetyldihydrolipoyl-L-lysine <-> a [pyruvate dehydrogenase E2 protein] N6-dihydrolipoyl-L-lysine + acetyl-CoA(4-)  (intracellular)
   Genes: MetaCyc_GHYZ_1410_MONOMER

161. MNXR24110_i, EC 1.8.1.4
   H(+) + NADH(2-) + a [pyruvate dehydrogenase E2 protein] N6-lipoyl-L-lysine <-> a [pyruvate dehydrogenase E2 protein] N6-dihydrolipoyl-L-lysine + NAD(+)  (intracellular)
   Genes: MetaCyc_GHYZ_1183_MONOMER or MetaCyc_GHYZ_3549_MONOMER

162. 4-(phosphonooxy)threonine:NAD oxidoreductase, EC 1.1.1.262
   NADH(2-) + 3-ammonio-2-oxopropyl phosphate(1-) + CO(2) <-> 4-(phosphonooxy)-L-threonine + NAD(+)  (intracellular)
   Genes: MetaCyc_GHYZ_3570_MONOMER

163. Dihydrolipoamide:NAD+ oxidoreductase, EC 1.8.1.4
   H(+) + NADH(2-) + lipoamide <-> (R)-dihydrolipoamide + NAD(+)  (intracellular)
   Genes: MetaCyc_GHYZ_1183_MONOMER or MetaCyc_GHYZ_3549_MONOMER

164. MNXR22918_i, EC 1.8.1.4
   H(+) + NADH(2-) + an [apo BCAA dehydrogenase E2 protein] N6-lipoyl-L-lysine <-> an [apo BCAA dehydrogenase E2 protein] N6-dihydrolipoyl-L-lysine + NAD(+)  (intracellular)
   Genes: MetaCyc_GHYZ_1183_MONOMER or MetaCyc_GHYZ_3549_MONOMER

165. MNXR37192_i, EC 2.3.1.168
   2-methylbutanoyl-CoA + an [apo BCAA dehydrogenase E2 protein] N6-dihydrolipoyl-L-lysine <-> [lipoamide acyltransferase] N6-S-[2-methylbutanoyl]dihydrolipoyl-L-lysine + CoA  (intracellular)

166. MNXR20554_i, EC 1.2.4.4
   (S)-3-methyl-2-oxovalerate + an [apo BCAA dehydrogenase E2 protein] N6-lipoyl-L-lysine <-> [lipoamide acyltransferase] N6-S-[2-methylbutanoyl]dihydrolipoyl-L-lysine + CO(2)  (intracellular)
   Genes: MetaCyc_GHYZ_1412_MONOMER

167. MNXR63796_i, EC 2.3.1.41
   H(+) + a dodecanoyl-[acp] + malonyl-CoA <-> CoA + CO(2) + a 3-oxo-myristoyl-[acp]  (intracellular)
   Genes: MetaCyc_GHYZ_1905_MONOMER or MetaCyc_GHYZ_3207_MONOMER or MetaCyc_GHYZ_1404_MONOMER or MetaCyc_GHYZ_1623_MONOMER or MetaCyc_GHYZ_2141_MONOMER or MetaCyc_GHYZ_2868_MONOMER or MetaCyc_GHYZ_2922_MONOMER or MetaCyc_GHYZ_3586_MONOMER

168. MNXR23878_i, EC 1.1.1.100
   H(+) + NADPH + a 3-oxo-myristoyl-[acp] <-> NADP(+) + an (3R)-3-hydroxymyristoyl-[acp]  (intracellular)
   Genes: MetaCyc_GHYZ_1907_MONOMER

169. MNXR23879_i, EC 4.2.1.59
   H2O + a trans tetradec-2-enoyl-[acp] <-> an (3R)-3-hydroxymyristoyl-[acp]  (intracellular)
   Genes: MetaCyc_GHYZ_2141_MONOMER or MetaCyc_GHYZ_2868_MONOMER or MetaCyc_GHYZ_2922_MONOMER or MetaCyc_GHYZ_3586_MONOMER

170. MNXR38093_i, EC 2.3.1.191
   H(+) + UDP-2,3-bis(3-hydroxytetradecanoyl)-D-glucosamine(2-) + holo-[acyl-carrier protein] <-> UDP-3-O-[(3R)-3-hydroxytetradecanoyl]-D-glucosamine(1-) + an (3R)-3-hydroxymyristoyl-[acp]  (intracellular)
   Genes: MetaCyc_GHYZ_2597_MONOMER

171. MNXR38095_i, EC 2.3.1.129
   UDP-N-acetyl-alpha-D-glucosamine(2-) + an (3R)-3-hydroxymyristoyl-[acp] <-> UDP-3-O-[(3R)-3-hydroxytetradecanoyl]-N-acetyl-alpha-D-glucosamine + holo-[acyl-carrier protein]  (intracellular)
   Genes: MetaCyc_GHYZ_2595_MONOMER

172. RXN3O-5304
   a stearoyl-[acp] + CoA <-> stearoyl-CoA(4-) + holo-[acyl-carrier protein]  (intracellular)
   Genes: MetaCyc_GHYZ_2141_MONOMER or MetaCyc_GHYZ_2868_MONOMER or MetaCyc_GHYZ_2922_MONOMER or MetaCyc_GHYZ_3586_MONOMER

173. MNXR37887_i, EC 3.1.2.14
   H2O + a palmitoyl-[acp] <-> H(+) + palmitate + holo-[acyl-carrier protein]  (intracellular)

174. MNXR37888_i, EC 3.1.2.14
   H2O + a palmitoleoyl-[acp] <-> H(+) + holo-[acyl-carrier protein] + palmitoleate  (intracellular)

175. MNXR63775_i, EC 3.1.2.14
   H2O + a stearoyl-[acp] <-> H(+) + stearate + holo-[acyl-carrier protein]  (intracellular)

176. MNXR37790_i
   a 3-oxo-petroslinoyl-[acp] + CO(2) + holo-[acyl-carrier protein] <-> a Δ4-hexadecenoyl-[acp] + a malonyl-[acp]  (intracellular)

177. MNXR36778_i, EC 2.3.1.179
   a 3-oxo-cis-vaccenoyl-[acp] + CO(2) + holo-[acyl-carrier protein] <-> a palmitoleoyl-[acp] + a malonyl-[acp]  (intracellular)

178. MNXR20971_i, EC 1.3.1.10
   H(+) + a trans-Δ3-cis-Δ9-hexadecenoyl-[acp] + NADPH <-> NADP(+) + a palmitoleoyl-[acp]  (intracellular)

179. MNXR37224_i, EC 2.3.1.-
   (KDO)2-(palmitoleoyl)-lipid IVA + holo-[acyl-carrier protein] <-> a palmitoleoyl-[acp] + (KDO)2-lipid IVA  (intracellular)

180. RXN3O-5293
   a stearoyl-[acp] + NADP(+) <-> a trans-octadec-2-enoyl-[acp] + NADPH + H(+)  (intracellular)
   Genes: MetaCyc_GHYZ_2141_MONOMER or MetaCyc_GHYZ_2868_MONOMER or MetaCyc_GHYZ_2922_MONOMER or MetaCyc_GHYZ_3586_MONOMER

181. MNXR23934_i, EC 1.3.1.9
   H(+) + NADH(2-) + a trans-octadec-2-enoyl-[acp] <-> a stearoyl-[acp] + NAD(+)  (intracellular)

182. NADH:acceptor oxidoreductase, EC 1.6.99.3, 1.6.99.5
   H(+) + NADH(2-) + an oxidized electron acceptor <-> AH2 + NAD(+)  (intracellular)
   Genes: MetaCyc_GHYZ_1398_MONOMER or MetaCyc_GHYZ_2908_MONOMER or MetaCyc_GHYZ_2910_MONOMER or MetaCyc_GHYZ_2914_MONOMER or MetaCyc_GHYZ_2917_MONOMER

183. ammonia monooxygenase, EC 1.14.99.39
   H2O + hydroxylamine + an oxidized electron acceptor <-> NH4(+) + AH2 + dioxygen  (intracellular)

184. D-amino-acid:(acceptor) oxidoreductase (deaminating), EC 1.4.99.1
   H2O + a D-amino acid + an oxidized electron acceptor <-> H(+) + NH4(+) + AH2 + a 2-oxocarboxylate  (intracellular)
   Genes: MetaCyc_GHYZ_2923_MONOMER

185. (R)-2-hydroxy-acid:acceptor 2-oxidoreductase, EC 1.1.99.6
   pyruvate + AH2 <-> (R)-lactate + an oxidized electron acceptor  (intracellular)
   Genes: MetaCyc_GHYZ_1311_MONOMER or MetaCyc_GHYZ_1811_MONOMER or MetaCyc_GHYZ_2262_MONOMER or MetaCyc_GHYZ_3113_MONOMER or MetaCyc_GHYZ_3299_MONOMER or MetaCyc_GHYZ_3915_MONOMER

186. Isoquinoline:acceptor 1-oxidoreductase (hydroxylating), EC 1.3.99.16
   H2O + isoquinoline + an oxidized electron acceptor <-> AH2 + isoquinolin-1(2H)-one  (intracellular)
   Genes: MetaCyc_GHYZ_925_MONOMER

187. MNXR63289_i
   H(+) + 2-acetyllactate + an oxidized electron acceptor <-> CO(2) + butane-2,3-dione + AH2  (intracellular)

188. MNXR63676_i
   AH2 + benzoylsuccinyl-CoA <-> 2-carboxymethyl-3-hydroxyphenylpropionyl-CoA + an oxidized electron acceptor  (intracellular)
   Genes: MetaCyc_GHYZ_2547_MONOMER

189. AMP,sulfite:acceptor oxidoreductase (adenosine-5'-phosphosulfate-forming), EC 1.8.99.2
   2 H(+) + AMP + HSO(3)(-) + an oxidized electron acceptor <-> AH2 + adenosine 5'-phosphosulfate  (intracellular)
   Genes: MetaCyc_GHYZ_1614_MONOMER

190. ammonia:acceptor oxidoreductase, EC 1.7.99.1
   AH2 + hydroxylamine <-> NH4(+) + H2O + an oxidized electron acceptor  (intracellular)
   Genes: MetaCyc_GHYZ_3184_MONOMER or MetaCyc_GHYZ_3191_MONOMER

191. MNXR24220_i, EC 1.7.2.2
   7 H(+) + nitrite + 6 a reduced cytochrome c552 <-> 6 an oxidized cytochrome c552 + NH4(+) + 2 H2O  (intracellular)

192. RCH2NH2:oxygen oxidoreductase(deaminating)(flavin-containing), EC 1.4.3.10, 1.4.3.12, 1.4.3.21, 1.4.3.22, 1.4.3.4, 1.4.3.5, 1.4.3.8
   H2O + dioxygen + an alkylamine <-> H(+) + NH4(+) + hydrogen peroxide + aldehyde  (intracellular)
   Genes: MetaCyc_GHYZ_1516_MONOMER

193. aldehyde:NADP+ oxidoreductase, EC 1.2.1.4, 1.2.1.5
   H2O + aldehyde + NADP(+) <-> 2 H(+) + NADPH + fatty acid anion  (intracellular)
   Genes: MetaCyc_GHYZ_440_MONOMER or MetaCyc_GHYZ_610_MONOMER or MetaCyc_GHYZ_1265_MONOMER or MetaCyc_GHYZ_3376_MONOMER or MetaCyc_GHYZ_3634_MONOMER

194. N-Acyl-L-aspartate amidohydrolase, EC 3.5.1.15
   H2O + N-acyl-L-aspartic acid <-> L-aspartate(1-) + fatty acid anion  (intracellular)
   Genes: MetaCyc_GHYZ_2400_MONOMER

195. MNXR63220_i, EC 1.2.1.3
   H2O + fatty aldehyde + NAD(+) <-> H(+) + NADH(2-) + fatty acid anion  (intracellular)
   Genes: MetaCyc_GHYZ_3472_MONOMER

196. Acyl phosphate phosphohydrolase, EC 3.6.1.7
   H(+) + fatty acid anion + phosphate <-> acyl monophosphate + H2O  (intracellular)
   Genes: MetaCyc_GHYZ_1211_MONOMER

197. Monocarboxylic acid amide amidohydrolase, EC 3.5.1.4
   H2O + monocarboxylic acid amide <-> H(+) + NH4(+) + fatty acid anion  (intracellular)
   Genes: MetaCyc_GHYZ_247_MONOMER or MetaCyc_GHYZ_2156_MONOMER or MetaCyc_GHYZ_2789_MONOMER or MetaCyc_GHYZ_3924_MONOMER

198. Carboxylic-ester hydrolase, EC 3.1.1.1
   H(+) + fatty acid anion + a primary alcohol <-> carboxylic ester + H2O  (intracellular)
   Genes: MetaCyc_GHYZ_259_MONOMER or MetaCyc_GHYZ_2300_MONOMER or MetaCyc_GHYZ_3348_MONOMER

199. Acyl-CoA hydrolase, EC 3.1.2.18, 3.1.2.19, 3.1.2.20
   H2O + acyl-CoA <-> H(+) + CoA + fatty acid anion  (intracellular)
   Genes: MetaCyc_GHYZ_2480_MONOMER

200. Alkanal,reduced-FMN:oxygen oxidoreductase (1-hydroxylating, luminescing), EC 1.14.14.3
   2 H(+) + H2O + hnu + flavin mononucleotide + fatty acid anion <-> FMNH2 + aldehyde + dioxygen  (intracellular)
   Genes: MetaCyc_GHYZ_358_MONOMER

201. MNXR37387_i, EC 1.1.2.8
   a primary alcohol + 2 an oxidized cytochrome c550 <-> aldehyde + 2 a reduced cytochrome c550  (intracellular)
   Genes: MetaCyc_GHYZ_323_MONOMER or MetaCyc_GHYZ_513_MONOMER or MetaCyc_GHYZ_1250_MONOMER or MetaCyc_GHYZ_1405_MONOMER or MetaCyc_GHYZ_1749_MONOMER or MetaCyc_GHYZ_2190_MONOMER or MetaCyc_GHYZ_2299_MONOMER or MetaCyc_GHYZ_2869_MONOMER or MetaCyc_GHYZ_3470_MONOMER

202. alcohol:azurin oxidoreductase, EC 1.1.9.1
   a primary alcohol + an oxidized azurin <-> aldehyde + a reduced azurin  (intracellular)
   Genes: MetaCyc_GHYZ_323_MONOMER or MetaCyc_GHYZ_513_MONOMER or MetaCyc_GHYZ_1250_MONOMER or MetaCyc_GHYZ_1405_MONOMER or MetaCyc_GHYZ_1749_MONOMER or MetaCyc_GHYZ_2190_MONOMER or MetaCyc_GHYZ_2299_MONOMER or MetaCyc_GHYZ_2869_MONOMER or MetaCyc_GHYZ_3470_MONOMER

203. MNXR37386_i, EC 1.1.2.7
   2 an oxidized cytochrome cL + a primary alcohol <-> 2 a reduced cytochrome cL + aldehyde  (intracellular)
   Genes: MetaCyc_GHYZ_323_MONOMER or MetaCyc_GHYZ_513_MONOMER or MetaCyc_GHYZ_1250_MONOMER or MetaCyc_GHYZ_1405_MONOMER or MetaCyc_GHYZ_1749_MONOMER or MetaCyc_GHYZ_2190_MONOMER or MetaCyc_GHYZ_2299_MONOMER or MetaCyc_GHYZ_2869_MONOMER or MetaCyc_GHYZ_3470_MONOMER

204. primary_alcohol:NADP+ oxidoreductase, EC 1.1.1.2, 1.1.1.71
   H(+) + aldehyde + NADPH <-> NADP(+) + a primary alcohol  (intracellular)
   Genes: MetaCyc_GHYZ_323_MONOMER or MetaCyc_GHYZ_513_MONOMER or MetaCyc_GHYZ_1250_MONOMER or MetaCyc_GHYZ_1405_MONOMER or MetaCyc_GHYZ_1749_MONOMER or MetaCyc_GHYZ_2190_MONOMER or MetaCyc_GHYZ_2299_MONOMER or MetaCyc_GHYZ_2869_MONOMER or MetaCyc_GHYZ_3470_MONOMER

205. MNXR37148_i, EC 3.8.1.5
   halide + a primary alcohol <-> 1-haloalkanes + H2O  (intracellular)
   Genes: MetaCyc_GHYZ_2479_MONOMER

206. Glycerophosphodiester glycerophosphohydrolase, EC 3.1.4.46
   H2O + glycerol 1-phosphodiester <-> H(+) + sn-glycerol 3-phosphate(2-) + a primary alcohol  (intracellular)
   Genes: MetaCyc_GHYZ_1964_MONOMER

207. alkane,reduced-flavoprotein:oxygen oxidoreductase (RH-hydroxylating), EC 1.14.14.1
   H2O + an oxidized flavoprotein + a primary alcohol <-> a reduced flavoprotein + A + dioxygen  (intracellular)
   Genes: MetaCyc_GHYZ_603_MONOMER or MetaCyc_GHYZ_1937_MONOMER

208. alkylmercury mercuric-lyase (alkane-forming), EC 4.99.1.2
   H(+) + alkylmercury <-> Hg(2+) + A  (intracellular)
   Genes: MetaCyc_GHYZ_245_MONOMER

209. MNXR20754_i, EC 4.99.1.2
   H(+) + phenylmercury acetate <-> Hg(2+) + benzene + acetate  (intracellular)
   Genes: MetaCyc_GHYZ_245_MONOMER

210. O3-Acetyl-L-serine acetate-lyase (adding hydrogen sulfide), EC 2.5.1.47
   2 H(+) + acetate + L-selenocysteine zwitterion <-> H(+) + O-acetyl-L-serine zwitterion + hydrogen selenide  (intracellular)
   Genes: MetaCyc_GHYZ_3752_MONOMER or MetaCyc_GHYZ_2288_MONOMER

211. phenyl acetate acetylhydrolase, EC 3.1.1.2
   H2O + phenyl acetate <-> H(+) + acetate + phenol  (intracellular)
   Genes: MetaCyc_GHYZ_1068_MONOMER

212. MNXR32316_i, EC 2.1.1.152
   H(+) + S-adenosyl-L-homocysteine + acetate + precorrin-6A <-> precorrin-5(8-) + S-adenosyl-L-methionine + H2O  (intracellular)

213. MNXR57541_i, EC 2.1.1.221
   H(+) + S-adenosyl-L-homocysteine + N1-methylguanine9 in tRNA <-> guanine9 in tRNA + S-adenosyl-L-methionine  (intracellular)
   Genes: MetaCyc_GHYZ_2326_MONOMER

214. MNXR57540_i, EC 2.1.1.228
   H(+) + S-adenosyl-L-homocysteine + N1-methylguanine37 in tRNA <-> guanine37 in tRNA + S-adenosyl-L-methionine  (intracellular)
   Genes: MetaCyc_GHYZ_2326_MONOMER

215. MNXR62389_i, EC 2.1.1.197
   S-adenosyl-L-homocysteine + malonyl-CoA methyl ester <-> S-adenosyl-L-methionine + malonyl-CoA  (intracellular)

216. MNXR63792_i, EC 2.3.1.41
   H(+) + a butyryl-[acp] + malonyl-CoA <-> CoA + CO(2) + a 3-oxo-hexanoyl-[acp]  (intracellular)
   Genes: MetaCyc_GHYZ_1905_MONOMER or MetaCyc_GHYZ_3207_MONOMER or MetaCyc_GHYZ_1404_MONOMER or MetaCyc_GHYZ_1623_MONOMER or MetaCyc_GHYZ_2141_MONOMER or MetaCyc_GHYZ_2868_MONOMER or MetaCyc_GHYZ_2922_MONOMER or MetaCyc_GHYZ_3586_MONOMER

217. MNXR23864_i, EC 1.1.1.100
   H(+) + NADPH + a 3-oxo-hexanoyl-[acp] <-> an (R)-3-hydroxyhexanoyl-[acp] + NADP(+)  (intracellular)
   Genes: MetaCyc_GHYZ_2060_MONOMER or MetaCyc_GHYZ_2079_MONOMER or MetaCyc_GHYZ_2141_MONOMER or MetaCyc_GHYZ_2868_MONOMER or MetaCyc_GHYZ_2922_MONOMER or MetaCyc_GHYZ_3586_MONOMER

218. MNXR23865_i, EC 4.2.1.59
   H2O + a trans hex-2-enoyl-[acp] <-> an (R)-3-hydroxyhexanoyl-[acp]  (intracellular)

219. MNXR63284_i, EC 1.1.1.36
   H(+) + NADPH + acetoacetyl-CoA <-> (R)-3-hydroxybutanoyl-CoA(4-) + NADP(+)  (intracellular)

220. MNXR23880_i, EC 1.3.1.39
   H(+) + NADPH + a trans tetradec-2-enoyl-[acp] <-> NADP(+) + a myristoyl-[acp]  (intracellular)
   Genes: MetaCyc_GHYZ_2141_MONOMER or MetaCyc_GHYZ_2868_MONOMER or MetaCyc_GHYZ_2922_MONOMER or MetaCyc_GHYZ_3586_MONOMER

221. MNXR63797_i, EC 2.3.1.41
   H(+) + a myristoyl-[acp] + malonyl-CoA <-> CoA + CO(2) + a 3-oxo-palmitoyl-[acp]  (intracellular)
   Genes: MetaCyc_GHYZ_1905_MONOMER or MetaCyc_GHYZ_3207_MONOMER or MetaCyc_GHYZ_1404_MONOMER or MetaCyc_GHYZ_1623_MONOMER or MetaCyc_GHYZ_2141_MONOMER or MetaCyc_GHYZ_2868_MONOMER or MetaCyc_GHYZ_2922_MONOMER or MetaCyc_GHYZ_3586_MONOMER

222. MNXR23882_i, EC 1.1.1.100
   H(+) + NADPH + a 3-oxo-palmitoyl-[acp] <-> an (R)-3-hydroxypalmitoyl-[acp] + NADP(+)  (intracellular)
   Genes: MetaCyc_GHYZ_1907_MONOMER

223. MNXR20008_i, EC 4.2.1.59
   H2O + a trans hexadecenoyl-[acp] <-> an (R)-3-hydroxypalmitoyl-[acp]  (intracellular)

224. MNXR23883_i, EC 1.3.1.39
   H(+) + NADPH + a trans hexadecenoyl-[acp] <-> a palmitoyl-[acp] + NADP(+)  (intracellular)
   Genes: MetaCyc_GHYZ_2141_MONOMER or MetaCyc_GHYZ_2868_MONOMER or MetaCyc_GHYZ_2922_MONOMER or MetaCyc_GHYZ_3586_MONOMER

225. MNXR23954_i, EC 1.3.1.9
   H(+) + NADH(2-) + a trans hexadecenoyl-[acp] <-> a palmitoyl-[acp] + NAD(+)  (intracellular)

226. MNXR38007_i, EC 2.3.1.51
   1-palmitoyl-sn-glycerol 3-phosphate + a palmitoyl-[acp] <-> dipalmitoyl phosphatidate + holo-[acyl-carrier protein]  (intracellular)
   Genes: MetaCyc_GHYZ_3744_MONOMER

227. MNXR37890_i, EC 3.1.2.14
   H(+) + cis-vaccenate + holo-[acyl-carrier protein] <-> a cis-vaccenoyl-[acp] + H2O  (intracellular)

228. MNXR23894_i
   H(+) + a cis-vaccen-2-enoyl-[acp] + NADPH <-> a cis-vaccenoyl-[acp] + NADP(+)  (intracellular)

229. MNXR62742_i, EC 1.1.1.100
   H(+) + NADPH + a 3-oxo-docosapentaenoyl [acp] <-> NADP(+) + 3R-hydroxy-docosapentaenoyl [acp]  (intracellular)
   Genes: MetaCyc_GHYZ_2060_MONOMER or MetaCyc_GHYZ_2079_MONOMER or MetaCyc_GHYZ_2141_MONOMER or MetaCyc_GHYZ_2868_MONOMER or MetaCyc_GHYZ_2922_MONOMER or MetaCyc_GHYZ_3586_MONOMER

230. MNXR5632_i, EC 1.1.1.-, 1.1.1.42
   H(+) + oxalatosuccinate(3-) + NADPH <-> D-threo-isocitrate(3-) + NADP(+)  (intracellular)
   Genes: MetaCyc_GHYZ_91_MONOMER

231. MNXR3069_i, EC 1.1.1.42
   D-threo-isocitrate(3-) + NADP(+) <-> CO(2) + 2-oxoglutarate + NADPH  (intracellular)
   Genes: MetaCyc_GHYZ_91_MONOMER

232. L-Lysine:2-oxoglutarate 6-aminotransferase, EC 2.6.1.36
   2-oxoglutarate + L-lysinium(1+) <-> allysine zwitterion + L-glutamate  (intracellular)

233. MNXR63001_i
   L-glutamate + N-acetylglutaminylglutamine amide <-> L-glutamine zwitterion + N-acetylglutaminylglutamine  (intracellular)
   Genes: MetaCyc_GHYZ_279_MONOMER

234. MNXR63614_i, EC 6.3.5.11
   2 H2O + 2 ATP + 2 L-glutamine zwitterion + cobyrinate <-> 3 H(+) + 2 ADP + 2 L-glutamate + 2 phosphate + cob(II)yrinic acid a,c diamide(4-)  (intracellular)
   Genes: MetaCyc_GHYZ_4197_MONOMER or MetaCyc_GHYZ_4227_MONOMER or MetaCyc_GHYZ_4026_MONOMER or MetaCyc_GHYZ_969_MONOMER or MetaCyc_GHYZ_2010_MONOMER or MetaCyc_GHYZ_2018_MONOMER or MetaCyc_GHYZ_2269_MONOMER or MetaCyc_GHYZ_3349_MONOMER or MetaCyc_GHYZ_3946_MONOMER

235. MNXR62101_i, EC 1.16.8.1
   3 H(+) + flavin mononucleotide + 2 cob(I)yrinate a,c-diamide <-> FMNH2 + 2 cob(II)yrinic acid a,c diamide(4-)  (intracellular)

236. MNXR37110_i, EC 6.3.2.17
   ATP + an N10-formyl-tetrahydrofolate + L-glutamate <-> ADP + an N10-formyl-tetrahydrofolate + phosphate  (intracellular)
   Genes: MetaCyc_GHYZ_1587_MONOMER

237. MNXR37935_i, EC 6.3.2.17
   a 5,10-methylene-tetrahydrofolate + ATP + L-glutamate <-> a 5,10-methylene-tetrahydrofolate + ADP + phosphate  (intracellular)
   Genes: MetaCyc_GHYZ_1587_MONOMER

238. MNXR37108_i, EC 6.3.2.17
   a tetrahydrofolate-glutamate + ATP + L-glutamate <-> a tetrahydrofolate-glutamate + ADP + phosphate  (intracellular)
   Genes: MetaCyc_GHYZ_1587_MONOMER

239. L-glutamate:ferredoxin oxidoreductase (deaminating), EC 1.4.7.1
   3 H(+) + NH4(+) + 2 reduced ferredoxin + 2-oxoglutarate <-> 2 oxidized ferredoxin + H2O + L-glutamate  (intracellular)
   Genes: MetaCyc_GHYZ_2092_MONOMER

240. hydrogen:ferredoxin oxidoreductase, EC 1.12.7.2, 1.12.99.-
   2 H(+) + reduced ferredoxin <-> oxidized ferredoxin + H2  (intracellular)

241. MNXR19607_i, EC 1.2.4.2
   2 H(+) + a [2-oxoglutarate dehydrogenase E2 protein] N6-lipoyl-L-lysine + 2-oxoglutarate <-> a [2-oxoglutarate dehydrogenase E2 protein] N6-S-succinyldihydrolipoyl-L-lysine + CO(2)  (intracellular)
   Genes: MetaCyc_GHYZ_1181_MONOMER

242. MNXR63852_i, EC 2.3.1.61
   H(+) + a [2-oxoglutarate dehydrogenase E2 protein] N6-dihydrolipoyl-L-lysine + succinyl-CoA <-> CoA + a [2-oxoglutarate dehydrogenase E2 protein] N6-S-succinyldihydrolipoyl-L-lysine  (intracellular)
   Genes: MetaCyc_GHYZ_1182_MONOMER or MetaCyc_GHYZ_3387_MONOMER

243. MNXR61463_i, EC 1.2.4.4
   H(+) + 3-methyl-2-oxobutanoate + an [apo BCAA dehydrogenase E2 protein] N6-lipoyl-L-lysine <-> an [apo BCAA dehydrogenase E2 protein] N6-S-[2-methylpropanoyl]dihydrolipoyl-L-lysine + CO(2)  (intracellular)
   Genes: MetaCyc_GHYZ_1412_MONOMER

244. MNXR19382_i, EC 2.3.1.168
   isobutyryl-CoA + an [apo BCAA dehydrogenase E2 protein] N6-dihydrolipoyl-L-lysine <-> an [apo BCAA dehydrogenase E2 protein] N6-S-[2-methylpropanoyl]dihydrolipoyl-L-lysine + CoA  (intracellular)

245. MNXR63795_i, EC 2.3.1.41
   H(+) + a decanoyl-[acp] + malonyl-CoA <-> CoA + CO(2) + a 3-oxo-dodecanoyl-[acp]  (intracellular)
   Genes: MetaCyc_GHYZ_1905_MONOMER or MetaCyc_GHYZ_3207_MONOMER or MetaCyc_GHYZ_1404_MONOMER or MetaCyc_GHYZ_1623_MONOMER or MetaCyc_GHYZ_2141_MONOMER or MetaCyc_GHYZ_2868_MONOMER or MetaCyc_GHYZ_2922_MONOMER or MetaCyc_GHYZ_3586_MONOMER

246. MNXR23874_i, EC 1.1.1.100
   H(+) + NADPH + a 3-oxo-dodecanoyl-[acp] <-> a (R)-3-hydroxydodecanoyl-[acp] + NADP(+)  (intracellular)
   Genes: MetaCyc_GHYZ_1907_MONOMER

247. MNXR23875_i, EC 4.2.1.59
   H2O + a trans dodec-2-enoyl-[acp] <-> a (R)-3-hydroxydodecanoyl-[acp]  (intracellular)

248. MNXR19616_i, EC 1.1.1.100
   H(+) + NADPH + a 3-oxoacyl-[acp] <-> NADP(+) + a (3R)-3-hydroxyacyl-[acyl-carrier protein]  (intracellular)
   Genes: MetaCyc_GHYZ_1907_MONOMER or MetaCyc_GHYZ_2060_MONOMER or MetaCyc_GHYZ_2079_MONOMER or MetaCyc_GHYZ_2141_MONOMER or MetaCyc_GHYZ_2868_MONOMER or MetaCyc_GHYZ_2922_MONOMER or MetaCyc_GHYZ_3586_MONOMER

249. MNXR19611_i, EC 4.2.1.59
   H2O + a trans-2-enoyl-[acyl-carrier protein] <-> a (3R)-3-hydroxyacyl-[acyl-carrier protein]  (intracellular)
   Genes: MetaCyc_GHYZ_2596_MONOMER or MetaCyc_GHYZ_2141_MONOMER or MetaCyc_GHYZ_2868_MONOMER or MetaCyc_GHYZ_2922_MONOMER or MetaCyc_GHYZ_3586_MONOMER